One subsystem of SRR9206489.asm1 (Gibbons-Lab/2021_microbiome_course_data), a genome-scale metabolic model of an organism or community that the file does not name: 36 reactions and 15 genes.
The model file names no subsystems; reactions are grouped by the subsystem or pathway that their identifiers have in BiGG, VMH, KEGG or MetaCyc, so a group may be only a fragment of its pathway.

1. Acetyl-CoA carboxylase, EC 6.4.1.2
   Acetyl-CoA + ATP + Bicarbonate -> ADP + H+ + Malonyl CoA + Phosphate  (cytosol)
   Genes: k141_53_103 or k141_57_60 or k141_57_61 or k141_63_23 or k141_63_24 or (k141_29_29 and k141_63_23) or (k141_57_61 and k141_63_24) or (k141_57_62 and k141_63_23) or (k141_63_23 and k141_63_24) or (k141_63_23 and k141_63_25) or (k141_29_29 and k141_63_23 and k141_63_25)
   Rhea 11308, 11309; KEGG R00742; MetaNetX MNXR95219

2. Malonyl-CoA-ACP transacylase, EC 2.3.1.-, 2.3.1.0, 2.3.1.39, 2.3.1.85, 2.3.1.86
   Acyl carrier protein + Malonyl CoA <-> Coenzyme A + Malonyl-[acyl-carrier protein]  (cytosol)
   Genes: k141_54_441 or (k141_121_60 and k141_54_441)
   KEGG R01626; MetaNetX MNXR101421

3. Acyl-CoA dehydrogenase (hexanoyl-CoA), EC 1.3.99.3
   Flavin adenine dinucleotide oxidized + Hexanoyl-CoA (n-C6:0CoA) <-> Flavin adenine dinucleotide reduced + Trans-Hex-2-enoyl-CoA  (cytosol)
   Genes: k141_28_3
   MetaNetX MNXR95303

4. 3-hydroxyacyl-CoA dehydratase (3-hydroxyhexanoyl-CoA), EC 4.2.1.17, 4.2.1.74
   (S)-3-Hydroxyhexanoyl-CoA <-> H2O + Trans-Hex-2-enoyl-CoA  (cytosol)
   Genes: k141_118_22
   Rhea 30547, 30548; KEGG R04749; MetaNetX MNXR97886

5. Acyl-CoA dehydrogenase (octanoyl-CoA), EC 1.3.3.6, 1.3.8.7, 1.3.8.8, 1.3.99.-, 1.3.99.3
   Flavin adenine dinucleotide oxidized + Octanoyl-CoA (n-C8:0CoA) <-> Flavin adenine dinucleotide reduced + Trans-Oct-2-enoyl-CoA  (cytosol)
   Genes: k141_28_3
   Rhea 30943, 30944; KEGG R03777; MetaNetX MNXR95304

6. 3-hydroxyacyl-CoA dehydratase (3-hydroxyoctanoyl-CoA), EC 4.2.1.17, 4.2.1.74
   (S)-3-Hydroxyoctanoyl-CoA <-> H2O + Trans-Oct-2-enoyl-CoA  (cytosol)
   Genes: k141_118_22
   Rhea 31199, 31200; KEGG R04746; MetaNetX MNXR97888

7. Acyl-CoA dehydrogenase (decanoyl-CoA), EC 1.3.99.3
   Decanoyl-CoA (n-C10:0CoA) + Flavin adenine dinucleotide oxidized <-> Trans-Dec-2-enoyl-CoA + Flavin adenine dinucleotide reduced  (cytosol)
   Genes: k141_28_3
   MetaNetX MNXR95298

8. 3-hydroxyacyl-CoA dehydratase (3-hydroxydecanoyl-CoA), EC 4.2.1.17, 4.2.1.74
   (S)-3-Hydroxydecanoyl-CoA <-> Trans-Dec-2-enoyl-CoA + H2O  (cytosol)
   Genes: k141_118_22
   Rhea 31191, 31192; KEGG R04744; MetaNetX MNXR97889

9. Acyl-CoA dehydrogenase (dodecanoyl-CoA), EC 1.3.3.6, 1.3.8.7, 1.3.8.8, 1.3.99.-, 1.3.99.3
   Dodecanoyl-CoA (n-C12:0CoA) + Flavin adenine dinucleotide oxidized <-> Trans-Dodec-2-enoyl-CoA + Flavin adenine dinucleotide reduced  (cytosol)
   Genes: k141_28_3
   Rhea 31039, 31040; KEGG R03857; MetaNetX MNXR95299

10. 3-hydroxyacyl-CoA dehydratase (3-hydroxydodecanoyl-CoA), EC 4.2.1.17, 4.2.1.74
   (S)-3-Hydroxydodecanoyl-CoA <-> Trans-Dodec-2-enoyl-CoA + H2O  (cytosol)
   Genes: k141_118_22
   Rhea 31075, 31076; KEGG R04170; MetaNetX MNXR97890

11. Acyl-CoA dehydrogenase (tetradecanoyl-CoA), EC 1.3.3.6, 1.3.8.7, 1.3.8.8, 1.3.8.9, 1.3.99.-, 1.3.99.3
   Flavin adenine dinucleotide oxidized + Tetradecanoyl-CoA (n-C14:0CoA) <-> Flavin adenine dinucleotide reduced + Trans-Tetradec-2-enoyl-CoA  (cytosol)
   Genes: k141_28_3
   Rhea 28358, 28359; KEGG R03990; MetaNetX MNXR95300

12. 3-cis-2-trans-enoyl-CoA isomerase, EC 5.3.3.8
   Tetradecenoyl-CoA (n-C14:1CoA) <-> Trans-Tetradec-2-enoyl-CoA  (cytosol)
   Genes: k141_118_22
   MetaNetX MNXR96940

13. 3-hydroxyacyl-CoA dehydratase (3-hydroxytetradecanoyl-CoA), EC 4.2.1.17, 4.2.1.74
   (S)-3-Hydroxytetradecanoyl-CoA <-> H2O + Trans-Tetradec-2-enoyl-CoA  (cytosol)
   Genes: k141_118_22
   Rhea 31171, 31172; KEGG R04740; MetaNetX MNXR97891

14. Acyl-CoA dehydrogenase (hexadecanoyl-CoA), EC 1.3.3.6, 1.3.8.7, 1.3.8.8, 1.3.8.9, 1.3.99.-, 1.3.99.3
   Flavin adenine dinucleotide oxidized + Palmitoyl-CoA (n-C16:0CoA) <-> Flavin adenine dinucleotide reduced + Trans-Hexadec-2-enoyl-CoA  (cytosol)
   Genes: k141_28_3
   Rhea 30747, 30748; KEGG R01279; MetaNetX MNXR95301

15. 3-cis-2-trans-enoyl-CoA isomerase, EC 5.3.3.8
   Hexadecenoyl-CoA (n-C16:1CoA) <-> Trans-Hexadec-2-enoyl-CoA  (cytosol)
   Genes: k141_118_22
   MetaNetX MNXR96941

16. 3-hydroxyacyl-CoA dehydratase (3-hydroxyhexadecanoyl-CoA), EC 4.2.1.17, 4.2.1.74
   (S)-3-Hydroxyhexadecanoyl-CoA <-> H2O + Trans-Hexadec-2-enoyl-CoA  (cytosol)
   Genes: k141_118_22
   Rhea 31163, 31164; KEGG R04738; MetaNetX MNXR97892

17. Acyl-CoA dehydrogenase (octadecanoyl-CoA)
   Flavin adenine dinucleotide oxidized + Stearoyl-CoA (n-C18:0CoA) <-> Flavin adenine dinucleotide reduced + Trans-Octadec-2-enoyl-CoA  (cytosol)
   Genes: k141_28_3
   Rhea 40843, 40844; MetaNetX MNXR95317

18. 3-cis-2-trans-enoyl-CoA isomerase, EC 5.3.3.8
   Octadecenoyl-CoA (n-C18:1CoA) <-> Trans-Octadec-2-enoyl-CoA  (cytosol)
   Genes: k141_118_22
   MetaNetX MNXR96942

19. 3-hydroxyacyl-CoA dehydratase (3-hydroxyoctadecanoyl-CoA), EC 4.2.1.134, 4.2.1.17
   (S)-3-Hydroxyoctadecanoyl-CoA <-> H2O + Trans-Octadec-2-enoyl-CoA  (cytosol)
   Genes: k141_118_22
   MetaNetX MNXR97893

20. 3-hydroxyacyl-CoA dehydratase (3-hydroxybutanoyl-CoA), EC 4.2.1.150, 4.2.1.17, 4.2.1.55
   (S)-3-Hydroxybutanoyl-CoA <-> Crotonoyl-CoA + H2O  (cytosol)
   Genes: k141_118_22
   Rhea 26558, 26559; KEGG R03026; MetaNetX MNXR97883

21. Acyl-CoA dehydrogenase (butanoyl-CoA)
   Crotonoyl-CoA + Flavin adenine dinucleotide reduced -> Butanoyl-CoA + Flavin adenine dinucleotide oxidized  (cytosol)
   Genes: k141_28_1 or k141_28_2 or k141_28_3

22. Acetyl-CoA C-acyltransferase (butanoyl-CoA) (r), EC 2.3.1.16, 2.3.1.9
   Acetyl-CoA + Butanoyl-CoA <-> 3-Oxohexanoyl-CoA + Coenzyme A  (cytosol)
   Rhea 31111, 31112; KEGG R01177; MetaNetX MNXR95196

23. Acyl-CoA dehydrogenase (butanoyl-CoA), EC 1.3.3.6, 1.3.8.1, 1.3.8.7, 1.3.99.-, 1.3.99.3
   Butanoyl-CoA + Flavin adenine dinucleotide oxidized -> Crotonoyl-CoA + Flavin adenine dinucleotide reduced  (cytosol)
   Genes: k141_28_3
   Rhea 24004, 24005; KEGG R01175; MetaNetX MNXR95302

24. 3-hydroxyacyl-CoA dehydrogenase (acetoacetyl-CoA), EC 1.1.1.35
   (S)-3-Hydroxybutanoyl-CoA + Nicotinamide adenine dinucleotide -> Acetoacetyl-CoA + H+ + Nicotinamide adenine dinucleotide - reduced  (cytosol)
   Genes: k141_54_67
   Rhea 30799, 30800; KEGG R01975; MetaNetX MNXR100541

25. 3-hydroxyacyl-CoA dehydrogenase (3-oxohexanoyl-CoA), EC 1.1.1.211, 1.1.1.35
   (S)-3-Hydroxyhexanoyl-CoA + Nicotinamide adenine dinucleotide -> 3-Oxohexanoyl-CoA + H+ + Nicotinamide adenine dinucleotide - reduced  (cytosol)
   Genes: k141_54_67
   Rhea 31143, 31144; KEGG R04748; MetaNetX MNXR100543

26. 3-hydroxyacyl-CoA dehydrogenase (3-oxooctanoyl-CoA), EC 1.1.1.211, 1.1.1.35
   (S)-3-Hydroxyoctanoyl-CoA + Nicotinamide adenine dinucleotide -> 3-Oxooctanoyl-CoA + H+ + Nicotinamide adenine dinucleotide - reduced  (cytosol)
   Genes: k141_54_67
   Rhea 31195, 31196; KEGG R04745; MetaNetX MNXR100544

27. 3-hydroxyacyl-CoA dehydrogenase (3-oxodecanoyl-CoA), EC 1.1.1.211, 1.1.1.35
   (S)-3-Hydroxydecanoyl-CoA + Nicotinamide adenine dinucleotide -> 3-Oxodecanoyl-CoA + H+ + Nicotinamide adenine dinucleotide - reduced  (cytosol)
   Genes: k141_54_67
   Rhea 31187, 31188; KEGG R04743; MetaNetX MNXR100545

28. 3-hydroxyacyl-CoA dehydrogenase (3-oxododecanoyl-CoA), EC 1.1.1.211, 1.1.1.35
   (S)-3-Hydroxydodecanoyl-CoA + Nicotinamide adenine dinucleotide -> 3-Oxododecanoyl-CoA + H+ + Nicotinamide adenine dinucleotide - reduced  (cytosol)
   Genes: k141_54_67
   Rhea 31179, 31180; KEGG R04741; MetaNetX MNXR100546

29. 3-hydroxyacyl-CoA dehydrogenase (3-oxotetradecanoyl-CoA), EC 1.1.1.211, 1.1.1.35
   (S)-3-Hydroxytetradecanoyl-CoA + Nicotinamide adenine dinucleotide -> 3-Oxotetradecanoyl-CoA + H+ + Nicotinamide adenine dinucleotide - reduced  (cytosol)
   Genes: k141_54_67
   Rhea 31167, 31168; KEGG R04739; MetaNetX MNXR100547

30. Acetyl-CoA C-acyltransferase (3-oxovaleryl-CoA)
   Acetyl-CoA + Propanoyl-CoA <-> 3-Ocopentanoyl-CoA + Coenzyme A  (cytosol)
   MetaNetX MNXR105195

31. 3-hydroxyacyl-CoA dehydrogenase (3-hydroxyacyl-CoA dehydrogenase (3-oxovaleryl-CoA))
   3-Ocopentanoyl-CoA + H+ + Nicotinamide adenine dinucleotide - reduced <-> 3-Hydroxypentoyl-CoA + Nicotinamide adenine dinucleotide  (cytosol)
   Genes: k141_54_67
   MetaNetX MNXR100745

32. 3-hydroxyacyl-CoA dehydratase (3-hydroxypentanoyl-CoA)
   3-Hydroxypentoyl-CoA <-> H2O + Pent-2-enoyl-CoA  (cytosol)
   Genes: k141_118_22
   MetaNetX MNXR105198

33. 3-hydroxyacyl-CoA dehydrogenase (3-oxohexadecanoyl-CoA), EC 1.1.1.211, 1.1.1.35
   3-Oxohexadecanoyl-CoA + H+ + Nicotinamide adenine dinucleotide - reduced <-> (S)-3-Hydroxyhexadecanoyl-CoA + Nicotinamide adenine dinucleotide  (cytosol)
   Rhea 31159, 31160; KEGG R04737; MetaNetX MNXR100548

34. 3-hydroxyacyl-CoA dehydrogenase (3-oxohexadecanoyl-CoA), EC 1.1.1.211, 1.1.1.35
   (S)-3-Hydroxyhexadecanoyl-CoA + Nicotinamide adenine dinucleotide -> 3-Oxohexadecanoyl-CoA + H+ + Nicotinamide adenine dinucleotide - reduced  (cytosol)
   Genes: k141_54_67
   Rhea 31159, 31160; KEGG R04737; MetaNetX MNXR100548

35. 3-hydroxyacyl-CoA dehydrogenase (3-oxooctadecanoyl-CoA), peroxisomal, EC 1.1.1.35
   3-Oxooctadecanoyl-CoA + H+ + Nicotinamide adenine dinucleotide - reduced <-> (S)-3-Hydroxyoctadecanoyl-CoA + Nicotinamide adenine dinucleotide  (cytosol)
   MetaNetX MNXR100549

36. 3-hydroxyacyl-CoA dehydrogenase (3-oxooctadecanoyl-CoA), EC 1.1.1.35
   (S)-3-Hydroxyoctadecanoyl-CoA + Nicotinamide adenine dinucleotide -> 3-Oxooctadecanoyl-CoA + H+ + Nicotinamide adenine dinucleotide - reduced  (cytosol)
   Genes: k141_118_22
   MetaNetX MNXR100549

Subsystem: Membrane Lipid Metabolism